Pathway: Sulfur cycle - Peptoclostridium acidaminophilum
KEGG pathway eac01320
Organism: Peptoclostridium acidaminophilum (Prokaryotes > Bacteria > Clostridia > Peptoclostridium)
Derived from the reference map by orthology, which does not show that the pathway is active here.
Class: Pathway map

## Reactions
* Hydrogen sulfide => L-Cysteine. O-Acetyl-L-serine + Hydrogen sulfide <=> L-Cysteine + Acetate (R00897, EC 2.5.1.47). Catalysed by cysteine synthase: cysK (EAL2_c15650).

## Modules complete in this genome
* Cysteine biosynthesis, serine => cysteine (M00021)
